# Carbon fixation in photosynthetic organisms - Sphingobium sp. SYK-6
KEGG pathway ssy00710
Organism: Sphingobium sp. SYK-6 (Prokaryotes > Bacteria > Alphaproteobacteria > Sphingobium)
Derived from the reference map by orthology, which does not show that the pathway is active here.
Class: Metabolism > Energy metabolism

## CAM (Crassulacean acid metabolism), dark (module M00168, complete in this genome)
1) Phosphoenolpyruvate + CO2 => Oxaloacetate. Orthophosphate + Oxaloacetate <=> H2O + Phosphoenolpyruvate + CO2 (R00345, EC 4.1.1.31). Catalysed by phosphoenolpyruvate carboxylase: ppc (SLG_06270).
2) Oxaloacetate => (S)-Malate. (S)-Malate + NAD+ <=> Oxaloacetate + NADH + H+ (R00342, EC 1.1.1.37). Catalysed by malate dehydrogenase: mdh (SLG_00710).

## CAM (Crassulacean acid metabolism), light (module M00169, complete in this genome)
1) (S)-Malate <=> Pyruvate + CO2. (S)-Malate + NADP+ <=> Pyruvate + CO2 + NADPH + H+ (R00216, EC 1.1.1.40). Catalysed by malate dehydrogenase (oxaloacetate-decarboxylating)(NADP+): maeB (SLG_38170).
2) Pyruvate => Phosphoenolpyruvate. ATP + Pyruvate + Orthophosphate <=> AMP + Phosphoenolpyruvate + Diphosphate (R00206, EC 2.7.9.1). Catalysed by pyruvate, orthophosphate dikinase: ppdK (SLG_17310).

## Reductive pentose phosphate cycle (Calvin cycle) (module M00165, partly present)
1) CO2 + D-Ribulose 1,5-bisphosphate => 3-Phospho-D-glycerate. Reaction R00024. No gene is listed for this step.
2) 3-Phospho-D-glycerate => 3-Phospho-D-glyceroyl phosphate. ATP + 3-Phospho-D-glycerate <=> ADP + 3-Phospho-D-glyceroyl phosphate (R01512, EC 2.7.2.3). Catalysed by phosphoglycerate kinase: pgk (SLG_23340).
3) 3-Phospho-D-glyceroyl phosphate => D-Glyceraldehyde 3-phosphate. D-Glyceraldehyde 3-phosphate + Orthophosphate + NAD+ <=> 3-Phospho-D-glyceroyl phosphate + NADH + H+ (R01061, EC 1.2.1.12). Catalysed by glyceraldehyde 3-phosphate dehydrogenase (phosphorylating): SLG_23350.
4) D-Glyceraldehyde 3-phosphate <=> Glycerone phosphate (R01015, EC 5.3.1.1). Catalysed by triosephosphate isomerase (TIM): tpiA (SLG_25820).
5) D-Glyceraldehyde 3-phosphate + Glycerone phosphate => D-Fructose 1,6-bisphosphate. D-Fructose 1,6-bisphosphate <=> Glycerone phosphate + D-Glyceraldehyde 3-phosphate (R01068, EC 4.1.2.13). Catalysed by fructose-bisphosphate aldolase, class I: SLG_23320.
6) D-Fructose 1,6-bisphosphate => D-Fructose 6-phosphate. D-Fructose 1,6-bisphosphate + H2O <=> D-Fructose 6-phosphate + Orthophosphate (R00762, EC 3.1.3.11). Catalysed by fructose-1,6-bisphosphatase II / sedoheptulose-1,7-bisphosphatase: glpX (SLG_14390).
7) D-Fructose 6-phosphate + D-Glyceraldehyde 3-phosphate <=> D-Erythrose 4-phosphate + D-Xylulose 5-phosphate (R01067, EC 2.2.1.1). Catalysed by transketolase: SLG_23360.
8) D-Erythrose 4-phosphate + Glycerone phosphate => Sedoheptulose 1,7-bisphosphate. Sedoheptulose 1,7-bisphosphate <=> Glycerone phosphate + D-Erythrose 4-phosphate (R01829, EC 4.1.2.13). Catalysed by fructose-bisphosphate aldolase, class I: SLG_23320.
9) From the product of step 7: D-Erythrose 4-phosphate + D-Fructose 6-phosphate => Sedoheptulose 7-phosphate + D-Glyceraldehyde 3-phosphate. Sedoheptulose 7-phosphate + D-Glyceraldehyde 3-phosphate <=> D-Erythrose 4-phosphate + D-Fructose 6-phosphate (R08575, EC 2.2.1.2). Catalysed by transaldolase: tal (SLG_37260).
10) From the product of step 8: Sedoheptulose 1,7-bisphosphate => Sedoheptulose 7-phosphate. Sedoheptulose 1,7-bisphosphate + H2O <=> Sedoheptulose 7-phosphate + Orthophosphate (R01845, EC 3.1.3.11, 3.1.3.37). Catalysed by fructose-1,6-bisphosphatase II / sedoheptulose-1,7-bisphosphatase: glpX.
11) Sedoheptulose 7-phosphate + D-Glyceraldehyde 3-phosphate <=> D-Ribose 5-phosphate + D-Xylulose 5-phosphate (R01641, EC 2.2.1.1). Catalysed by transketolase: SLG_23360.
12) D-Ribose 5-phosphate <=> D-Ribulose 5-phosphate (R01056, EC 5.3.1.6). Catalysed by ribose 5-phosphate isomerase B: rpiB (SLG_29730).
13) From the product of step 11: D-Xylulose 5-phosphate => D-Ribulose 5-phosphate. D-Ribulose 5-phosphate <=> D-Xylulose 5-phosphate (R01529, EC 5.1.3.1). Catalysed by ribulose-phosphate 3-epimerase: rpe (SLG_01700).
14) D-Ribulose 5-phosphate => D-Ribulose 1,5-bisphosphate. Reaction R01523. No gene is listed for this step.

## Further reactions
Oxaloacetate => Phosphoenolpyruvate. ATP + Oxaloacetate <=> ADP + Phosphoenolpyruvate + CO2 (R00341, EC 4.1.1.49). Catalysed by phosphoenolpyruvate carboxykinase (ATP): pckA (SLG_14800).

## Modules complete in this genome
CAM (Crassulacean acid metabolism), dark (M00168)
CAM (Crassulacean acid metabolism), light (M00169)
